One subsystem of Path2Models BMID000000142362, a genome-scale metabolic model of Neisseria meningitidis serogroup B / serotype 15 (strain H44/76): 24 reactions and 12 genes.
The model assigns no subsystems; reactions are grouped by the KEGG pathway of their KEGG reaction, so a group may be only a fragment of its pathway. Arrows are two-way because the pipeline did not curate directions.

1. 5,10-Methylenetetrahydrofolate:dUMP C-methyltransferase, EC 2.1.1.45
   (6R)-5,10-methylenetetrahydrofolate + dUMP <-> dTMP + dihydrofolate(2-)  (intracellular)
   Genes: NMBH4476_0512

2. 5,6,7,8-tetrahydrofolate:NAD+ oxidoreductase, EC 1.5.1.3
   H(+) + NADH(2-) + dihydrofolate(2-) <-> (6S)-5,6,7,8-tetrahydrofolate + NAD(+)  (intracellular)
   Genes: NMBH4476_0303

3. dihydrofolate:NAD+ oxidoreductase, EC 1.5.1.3
   H(+) + NADH(2-) + folate <-> dihydrofolate(2-) + NAD(+)  (intracellular)
   Genes: NMBH4476_0303

4. 5,6,7,8-tetrahydrofolate:NADP+ oxidoreductase, EC 1.5.1.3
   H(+) + dihydrofolate(2-) + NADPH <-> NADP(+) + (6S)-5,6,7,8-tetrahydrofolate  (intracellular)
   Genes: NMBH4476_0303

5. dihydrofolate:NADP+ oxidoreductase, EC 1.5.1.3
   H(+) + NADPH + folate <-> dihydrofolate(2-) + NADP(+)  (intracellular)
   Genes: NMBH4476_0303

6. 5-methyltetrahydrofolate:NADP+ oxidoreductase, EC 1.5.1.20, 1.7.99.5
   H(+) + (6R)-5,10-methylenetetrahydrofolate + NADPH <-> 5-methyltetrahydrofolate(2-) + NADP(+)  (intracellular)
   Genes: NMBH4476_1228

7. 5-methyltetrahydrofolate:NAD+ oxidoreductase, EC 1.5.1.20
   H(+) + NADH(2-) + (6R)-5,10-methylenetetrahydrofolate <-> 5-methyltetrahydrofolate(2-) + NAD(+)  (intracellular)
   Genes: NMBH4476_1228

8. 5-Methyltetrahydrofolate:L-homocysteine S-methyltransferase, EC 2.1.1.13, 2.1.1.14
   L-methionine zwitterion + (6S)-5,6,7,8-tetrahydrofolate <-> homocysteine zwitterion + 5-methyltetrahydrofolate(2-)  (intracellular)
   Genes: NMBH4476_1227

9. 5-methyltetrahydrofolate:ferredoxin oxidoreductase, EC 1.5.7.1
   2 H(+) + 2 reduced ferredoxin + (6R)-5,10-methylenetetrahydrofolate <-> 2 oxidized ferredoxin + 5-methyltetrahydrofolate(2-)  (intracellular)
   Genes: NMBH4476_1228

10. 5,6,7,8-tetrahydrofolate:NAD+ oxidoreductase, EC 1.5.1.3
   2 H(+) + 2 NADH(2-) + folate <-> (6S)-5,6,7,8-tetrahydrofolate + 2 NAD(+)  (intracellular)
   Genes: NMBH4476_0303

11. 5,10-methylenetetrahydrofolate:NAD+ oxidoreductase, EC 1.5.1.15, 1.5.1.5
   (6R)-5,10-methylenetetrahydrofolate + NAD(+) <-> NADH(2-) + (6R)-5,10-methenyltetrahydrofolate  (intracellular)
   Genes: NMBH4476_2023

12. R04326, EC 2.1.2.2
   H2O + N(1)-(5-phospho-D-ribosyl)glycinamide(1-) + (6R)-5,10-methenyltetrahydrofolate <-> 2 H(+) + N(2)-formyl-N(1)-(5-phospho-D-ribosyl)glycinamide(2-) + (6S)-5,6,7,8-tetrahydrofolate  (intracellular)
   Genes: NMBH4476_0665

13. 10-Formyltetrahydrofolate:5'-phosphoribosylglycinamide formyltransferase, EC 2.1.2.2
   H(+) + N(2)-formyl-N(1)-(5-phospho-D-ribosyl)glycinamide(2-) + (6S)-5,6,7,8-tetrahydrofolate <-> 10-formyltetrahydrofolate(2-) + N(1)-(5-phospho-D-ribosyl)glycinamide(1-)  (intracellular)
   Genes: NMBH4476_0665 or NMBH4476_1192 or NMBH4476_1783

14. 10-Formyltetrahydrofolate:5'-phosphoribosyl-5-amino-4-imidazolecarboxamide formyltransferase, EC 2.1.2.3
   10-formyltetrahydrofolate(2-) + 5-amino-1-(5-phospho-D-ribosyl)imidazole-4-carboxamide(2-) <-> 5-formamido-1-(5-phospho-D-ribosyl)imidazole-4-carboxamide(2-) + (6S)-5,6,7,8-tetrahydrofolate  (intracellular)
   Genes: NMBH4476_1192 or NMBH4476_0665 or NMBH4476_1783

15. 5,10-Methylenetetrahydrofolate:glycine hydroxymethyltransferase, EC 2.1.2.1
   (6R)-5,10-methylenetetrahydrofolate + H2O + glycine <-> L-serine + (6S)-5,6,7,8-tetrahydrofolate  (intracellular)
   Genes: NMBH4476_1115 or NMBH4476_1616

16. S-aminomethyldihydrolipoylprotein:(6S)-tetrahydrofolate aminomethyltransferase (ammonia-forming), EC 2.1.2.10
   NH4(+) + dihydrolipoylprotein + (6R)-5,10-methylenetetrahydrofolate <-> (6S)-5,6,7,8-tetrahydrofolate + S(8)-aminomethyldihydrolipoylprotein  (intracellular)
   Genes: NMBH4476_1616 or NMBH4476_1115

17. 10-Formyltetrahydrofolate:L-methionyl-tRNA N-formyltransferase, EC 2.1.2.9
   (6S)-5,6,7,8-tetrahydrofolate + N-formylmethionyl-tRNA(fMet) <-> 10-formyltetrahydrofolate(2-) + Met-tRNA(Met)  (intracellular)
   Genes: NMBH4476_0105

18. 5,10-Methenyltetrahydrofolate 5-hydrolase (decyclizing), EC 3.5.4.9, 6.3.4.3
   H2O + (6R)-5,10-methenyltetrahydrofolate <-> H(+) + 10-formyltetrahydrofolate(2-)  (intracellular)
   Genes: NMBH4476_2023

19. Formate:tetrahydrofolate ligase (ADP-forming), EC 3.5.4.9, 6.3.4.3
   ATP + formate + (6S)-5,6,7,8-tetrahydrofolate <-> 10-formyltetrahydrofolate(2-) + ADP + phosphate  (intracellular)
   Genes: NMBH4476_1783 or NMBH4476_0665 or NMBH4476_1192

20. 5,6,7,8-tetrahydrofolate:NADP+ oxidoreductase, EC 1.5.1.3
   2 H(+) + 2 NADPH + folate <-> 2 NADP(+) + (6S)-5,6,7,8-tetrahydrofolate  (intracellular)
   Genes: NMBH4476_0303

21. 5,10-methylenetetrahydrofolate:NADP+ oxidoreductase, EC 1.5.1.5
   (6R)-5,10-methylenetetrahydrofolate + NADP(+) <-> (6R)-5,10-methenyltetrahydrofolate + NADPH  (intracellular)
   Genes: NMBH4476_2023

22. 5-Formyltetrahydrofolate cyclo-ligase (ADP-forming), EC 6.3.3.2
   H(+) + ATP + 5-Formyltetrahydrofolate <-> H(+) + (6R)-5,10-methenyltetrahydrofolate + ADP + phosphate  (intracellular)
   Genes: NMBH4476_2044

23. S-Aminomethyldihydrolipoylprotein:(6S)-tetrahydrofolate aminomethyltransferase (ammonia-forming), EC 2.1.2.10
   H2O + (6R)-5,10-methenyltetrahydrofolate <-> H(+) + 5-Formyltetrahydrofolate  (intracellular)
   Genes: NMBH4476_1616

24. 5,10-Methylenetetrahydrofolate:D-alanine 2-hydroxymethyltransferase, EC 2.1.2.7
   D-alanine zwitterion + (6R)-5,10-methylenetetrahydrofolate + H2O <-> 2-methylserine zwitterion + (6S)-5,6,7,8-tetrahydrofolate  (intracellular)
   Genes: NMBH4476_1115 or NMBH4476_1616

Genes: NMBH4476_0665, NMBH4476_1192, NMBH4476_1783, NMBH4476_0512, NMBH4476_1115, NMBH4476_1616, NMBH4476_0303, NMBH4476_1228, NMBH4476_2023, NMBH4476_2044, NMBH4476_0105, NMBH4476_1227

Subsystem: One carbon pool by folate